# Phosphonate and phosphinate metabolism - Pseudomonas aeruginosa c7447m
KEGG pathway paec00440
Organism: Pseudomonas aeruginosa c7447m (Prokaryotes > Bacteria > other Gammaproteobacteria > Pseudomonas)
Projected from a reference pathway through KEGG orthologs, so not all of it need apply to this organism.
Class: Metabolism > Metabolism of other amino acids

Natural products containing carbon-phosphorous bonds, so-called C-P compounds, are derivatives of phosphonate and phosphinate with substitution of alkyl group for hydrogen of phosphorus-hydrogen bonds. C-P compounds have been found in many organisms, but only protists and bacteria, mostly Actinobacteria, have biosynthetic capacity. A common reaction in the biosynthetic pathway is C-P bond forming reaction from phosphoenolpyruvate (PEP) to phosphonopyruvate (PnPy) catalyzed by PEP phosphomutase. 2-Aminoethylphosphonate (AEP) is the most abundant C-P compound in the natural world. AEP derivatives include phosphonoprotein, phosphonoglycan, and phosphonolipid. Other known C-P compounds are bioactive substances used in medicine (antibiotics) and agriculture (herbicide) such as fosfomycin, FR-33289, rhizocticin, and bialaphos.

Reactions
- Phosphonoacetaldehyde => Acetaldehyde. Phosphonoacetaldehyde + H2O <=> Acetaldehyde + Orthophosphate (R00747, EC 3.11.1.1). Catalysed by phosphonoacetaldehyde hydrolase: phnX (M802_1348).
- Methylphosphonate => alpha-D-Ribose 1-methylphosphonate 5-triphosphate. ATP + Methylphosphonate <=> alpha-D-Ribose 1-methylphosphonate 5-triphosphate + Adenine (R10185, EC 2.7.8.37). Catalysed by alpha-D-ribose 1-methylphosphonate 5-triphosphate synthase subunit PhnL: phnL (M802_3494); alpha-D-ribose 1-methylphosphonate 5-triphosphate synthase subunit PhnI: M802_3497; alpha-D-ribose 1-methylphosphonate 5-triphosphate synthase subunit PhnH: phnH (M802_3498); alpha-D-ribose 1-methylphosphonate 5-triphosphate synthase subunit PhnG: phnG (M802_3499).
- alpha-D-Ribose 1-methylphosphonate 5-triphosphate => alpha-D-Ribose 1-methylphosphonate 5-phosphate. alpha-D-Ribose 1-methylphosphonate 5-triphosphate + H2O <=> alpha-D-Ribose 1-methylphosphonate 5-phosphate + Diphosphate (R10186, EC 3.6.1.63). Catalysed by alpha-D-ribose 1-methylphosphonate 5-triphosphate diphosphatase: phnM (M802_3493).
- alpha-D-Ribose 1-methylphosphonate 5-phosphate => Methane + alpha-D-Ribose 1,2-cyclic phosphate 5-phosphate. alpha-D-Ribose 1-methylphosphonate 5-phosphate + S-Adenosyl-L-methionine + Reduced acceptor <=> alpha-D-Ribose 1,2-cyclic phosphate 5-phosphate + Methane + L-Methionine + 5'-Deoxyadenosine + Acceptor (R10204, EC 4.7.1.1). Catalysed by alpha-D-ribose 1-methylphosphonate 5-phosphate C-P lyase: phnJ (M802_3496).
- alpha-D-Ribose 1,2-cyclic phosphate 5-phosphate => D-Ribose 1,5-bisphosphate. alpha-D-Ribose 1,2-cyclic phosphate 5-phosphate + H2O <=> D-Ribose 1,5-bisphosphate (R10205, EC 3.1.4.55). Catalysed by phosphoribosyl 1,2-cyclic phosphate phosphodiesterase: phnP (M802_3491).
- 2-Aminoethylphosphonate => Phosphonoacetaldehyde. 2-Aminoethylphosphonate + Pyruvate <=> Phosphonoacetaldehyde + L-Alanine (R04152, EC 2.6.1.37). Catalysed by 2-aminoethylphosphonate-pyruvate transaminase: phnW (M802_1347).
